One subsystem of AGORA2 Staphylococcus aureus M2, a genome-scale metabolic model of Staphylococcus aureus M2, version 2.01: 7 reactions and 7 genes.

1. N-acetylglutamate synthase, EC 2.3.1.1
   Acetyl-CoA + L-glutamate => N-acetyl-L-glutamate(2-) + CoA + H+  (cytosol)
   Genes: 1233245.3.2457_19_1.peg or 1233245.3.2457_19_1.peg

2. Acetylornithine deacetylase, reversible, EC 3.5.1.14, 3.5.1.16
   N(2)-acetyl-L-ornithine + H2O <=> Acetate + Ornithine  (cytosol)
   Genes: 1233245.3.1596_16.peg or 1233245.3.2455.peg

3. ornithine carbamoyltransferase, EC 2.1.3.3
   Carbamoyl phosphate + Ornithine <=> L-citrulline + H+ + phosphate  (cytosol)
   Genes: 1233245.3.1071_21.peg or 1233245.3.1825_21.peg

4. Ornithine Decarboxylase, EC 4.1.1.17
   H+ + Ornithine => CO2 + Putrescine  (cytosol)

5. Spermidine Synthase, EC 2.5.1.16
   S-Adenosylmethioninamine + Putrescine => 5-Methylthioadenosine + H+ + Spermidine  (cytosol)

6. N-acetyl-g-glutamyl-phosphate reductase, EC 1.2.1.38
   2-acetamido-5-oxopentanoate + NADP+ + phosphate <=> N-acetyl-L-gamma-glutamyl phosphate(3-) + H+ + NADPH  (cytosol)
   Genes: 1233245.3.2458_5.peg

7. Arginase, EC 3.5.3.1
   L-arginine + H2O => Ornithine + Urea  (cytosol)
   Genes: C679_RS0104630

Genes: 1233245.3.2457_19_1.peg, 1233245.3.1596_16.peg, 1233245.3.2455.peg, 1233245.3.2458_5.peg, C679_RS0104630, 1233245.3.1071_21.peg, 1233245.3.1825_21.peg

Subsystem: Urea cycle